Inositol phosphate metabolism in Streptococcus agalactiae GB00555
Subsystem of AGORA2 Streptococcus agalactiae GB00555, a genome-scale metabolic model of Streptococcus agalactiae GB00555, version 2.01. It holds 6 reactions and 5 genes.

- ATP + myo-inositol 1,3,4,6-tetrakisphosphate(8-) -> ADP + H+ + myo-inositol 1,3,4,5,6-pentakisphosphate(10-) in the cytosol. ATP:1D-Myo-Inositol-1, 3, 4, 6-Tetrakisphosphate 5-Phosphotransferase (EC 2.7.1.140), encoded by SAG0328_RS111255 or WP_000604245.1. Rhea 12720; KEGG R03478.
- H2O + myo-inositol hexakisphosphate(12-) <-> myo-inositol 1,3,4,5,6-pentakisphosphate(10-) + phosphate in the cytosol. myo-Inositol-hexakisphosphate 6-phosphohydrolase, encoded by SAG0328_RS114020.
- H2O + 1D-myo-inositol 1-phosphate(2-) -> myo-inositol + phosphate in the cytosol. Myo-Inositol 1-Phosphatase (EC 3.1.3.25), encoded by SAG0328_RS118375. Rhea 27673; KEGG R01185; MetaNetX MNXR101570.
- H2O + 1D-myo-inositol 3-phosphate(2-) -> myo-inositol + phosphate in the cytosol. Myo-Inositol 3-Phosphatase (EC 3.1.3.25), encoded by SAG0328_RS118375. Rhea 30742; KEGG R01187; MetaNetX MNXR101574.
- H2O + 1D-myo-inositol 4-phosphate(2-) -> myo-inositol + phosphate in the cytosol. Myo-Inositol 4-Phosphatase (EC 3.1.3.25), encoded by SAG0328_RS118375. Rhea 30738; KEGG R01186; MetaNetX MNXR101579.
- ATP + 1-phosphatidyl-1D-myo-inositol 4-phosphate(3-) <-> ADP + H+ + phosphatidylinositol 4,5-bisphosphate in the cytosol. ATP:1-phosphatidyl-1D-myo-inositol-4-phosphate 5-phosphotransferase, encoded by QOR44_RS03075 [WP_001127193.1].